One subsystem of 265669.9 (emmamglass/PATHGENN), a genome-scale metabolic model of Listeria monocytogenes serotype 4b str. F2365: 11 reactions and 15 genes.
The model file names no subsystems; reactions are grouped by the subsystem or pathway that their identifiers have in BiGG, VMH, KEGG or MetaCyc, so a group may be only a fragment of its pathway.
The model names genes by KEGG entries, such as lmf:LMOf2365_0598. These are probably homologs, not this organism's own genes.

1. Phosphoribosyladenosine Triphosphate:Pyrophosphate Phosphoribosyltransferase, EC 2.4.2.17
   ATP + PRPP -> Phosphoribosyl-ATP + PPi + H+  (cytosol)
   Genes: lmf:LMOf2365_0598 or lmf:LMOf2365_0597

2. Phosphoribosyl-Atp Pyrophosphatase, EC 3.6.1.31
   H2O + Phosphoribosyl-ATP -> Phosphoribosyl-AMP + PPi + 2 H+  (cytosol)
   Genes: lmf:LMOf2365_0590

3. 1-(5-phospho-D-ribosyl)-AMP 1,6-hydrolase, EC 3.5.4.19
   H2O + Phosphoribosyl-AMP <-> phosphoribosylformiminoaicar-phosphate  (cytosol)
   Genes: lmf:LMOf2365_0591

4. 1-(5-Phosphoribosyl)-5-[(5-Phosphoribosylamino)Methylideneamino]Imidazole-4-Carboxamide Ketol-Isomerase, EC 5.3.1.16
   phosphoribosylformiminoaicar-phosphate <-> phosphoribulosylformimino-AICAR-phosphate  (cytosol)
   Genes: lmf:LMOf2365_0593 or cbae:COR50_10460

5. GLUTAMIDOTRANS-RXN, EC 2.4.2.-, 4.1.3.-, 4.3.2.10
   L-Glutamine + phosphoribulosylformimino-AICAR-phosphate -> D-erythro-imidazol-glycerol-phosphate + L-Glutamate + H+ + AICAR  (cytosol)
   Genes: lmf:LMOf2365_0592 or lmf:LMOf2365_0594

6. 5-Amino-2-oxopentanoate:2-oxoglutarate aminotransferase, EC 2.6.1.9
   imidazole acetol-phosphate + L-Glutamate <-> L-histidinol-phosphate + 2-Oxoglutarate  (cytosol)
   Genes: lmf:LMOf2365_1954 or srd:SD10_01250

7. HISTIDPHOS-RXN, EC 3.1.3.15
   H2O + L-histidinol-phosphate -> Phosphate + L-Histidinol  (cytosol)
   Genes: lmf:LMOf2365_0599 or roo:G5S37_31840

8. Histidinol dehydrogenase, EC 1.1.1.23
   L-Histidinol + NAD <-> NADH + H+ + L-Histidinal  (cytosol)
   Genes: lmf:LMOf2365_0596

9. Histidinal dehydrogenase, EC 1.1.1.23
   L-Histidinal + H2O + NAD <-> L-Histidine + NADH + 2 H+  (cytosol)
   Genes: lmf:LMOf2365_0596

10. D-erythro-1-(Imidazol-4-yl)glycerol 3-phosphate hydro-lyase, EC 4.2.1.19
   D-erythro-imidazol-glycerol-phosphate -> H2O + imidazole acetol-phosphate  (cytosol)
   Genes: lmf:LMOf2365_0595

11. 4-imidazolone-5-propanoate amidohydrolase, EC 3.5.2.7
   4-Imidazolone-5-propanoate + H2O -> N-Formimino-L-glutamate  (cytosol)
   Genes: cace:CACET_c32540

Subsystem: Histidine metabolism